One subsystem of S. cerevisiae genome-scale model (desmondlun/MOST), a genome-scale metabolic model of an organism or community that the file does not name: 9 reactions.

1. Methylenetetrahydrofolate reductase 1, EC 1.5.1.20
   5,10-methylenetetrahydrofolate + NADPH -> 5-methyltetrahydrofolate + NADP(+)  (mitochondria)

2. Methylenetetrahydrofolate dehydrogenase, EC 1.5.1.5
   5,10-methylenetetrahydrofolate + NADP(+) <-> 5,10-methenyltetrahydrofolate + NADPH  (mitochondria)

3. Methenyltetrahydrofolate cyclohydrolase, EC 3.5.4.9
   5,10-methenyltetrahydrofolate <-> 10-formyltetrahydrofolate  (mitochondria)

4. Methylenetetrahydrofolate reductase 2, EC 1.5.1.20
   5,10-methylenetetrahydrofolate + NADPH -> 5-methyltetrahydrofolate + NADP(+)  (mitochondria)

5. Methylenetetrahydrofolate dehydrogenase, EC 1.5.1.5
   5,10-methylenetetrahydrofolate + NADP(+) <-> 5,10-methenyltetrahydrofolate + NADPH  (cytosol)

6. Methenyltetrahydrofolate cyclohydrolase, EC 3.5.4.9
   5,10-methenyltetrahydrofolate <-> 10-formyltetrahydrofolate  (cytosol)

7. Formyltetrahydrofolate synthetase, EC 6.3.4.3
   ATP + formate + tetrahydrofolate -> 10-formyltetrahydrofolate + ADP + phosphate  (mitochondria)

8. Formyltetrahydrofolate synthetase, EC 6.3.4.3
   ATP + formate + tetrahydrofolate -> 10-formyltetrahydrofolate + ADP + phosphate  (cytosol)

9. Methylenetetrahydrofolate dehydrogenase [NAD+], EC 1.5.1.15
   5,10-methylenetetrahydrofolate + NAD(+) -> 5,10-methenyltetrahydrofolate + NADH  (cytosol)

Subsystem: One carbon pool by folate